Lactobacillus nodensis DSM 19682 = JCM 14932 = NBRC 107160 (Tjmoutinho/Lactobacillus): Phenylalanine, tyrosine and tryptophan biosynthesis
Organism: Companilactobacillus nodensis DSM 19682 = JCM 14932 = NBRC 107160
11 reactions and 11 genes.
The model file names no subsystems; reactions are grouped by the subsystem or pathway that their identifiers have in BiGG, VMH, KEGG or MetaCyc, so a group may be only a fragment of its pathway.

reaction | equation | compartment | EC | gene rule | PMID
rxn01739_c: ATP:shikimate 3-phosphotransferase | ATP + Shikimate <=> ADP + H+ + 3-phosphoshikimate | cytosol | 2.7.1.71 | 1423775_._4_._peg_._1724 | -
rxn01740_c: Shikimate:NADP+ 3-oxidoreductase | NADP + Shikimate <=> NADPH + H+ + 3-Dehydroshikimate | cytosol | 1.1.1.25, 1.1.1.282 | 1423775_._4_._peg_._1718 | -
rxn01255_c: 5-O-(1-Carboxyvinyl)-3-phosphoshikimate phosphate-lyase (chorismate-forming) | 5-O--1-Carboxyvinyl-3-phosphoshikimate => Phosphate + Chorismate | cytosol | 4.2.3.5 | 1423775_._4_._peg_._1716 | -
rxn00727_c: Chorismate pyruvate-lyase (amino-accepting) | L-Glutamine + Chorismate => Pyruvate + L-Glutamate + H+ + Anthranilate | cytosol | 4.1.3.27 | 1423775_._4_._peg_._1790 and 1423775_._4_._peg_._1791 | -
rxn00791_c: N-(5-Phospho-D-ribosyl)anthranilate:pyrophosphate phosphoribosyl-transferase | Anthranilate + PRPP => PPi + H+ + N-5-phosphoribosyl-anthranilate | cytosol | 2.4.2.18 | 1423775_._4_._peg_._1792 | -
rxn00726_c: chorismate pyruvate-lyase (amino-accepting; anthranilate-forming) | NH3 + Chorismate => H2O + Pyruvate + H+ + Anthranilate | cytosol | 4.1.3.27 | 1423775_._4_._peg_._1790 and 1423775_._4_._peg_._1791 | -
rxn01332_c: Phosphoenolpyruvate:D-erythrose-4-phosphate C-(1-carboxyvinyl)transferase (phosphate hydrolysing, 2-carboxy-2-oxoethyl-forming) | H2O + Phosphoenolpyruvate + D-Erythrose4-phosphate => Phosphate + DAHP | cytosol | 2.5.1.54, 4.1.2.15 | 1423775_._4_._peg_._1719 | -
rxn02212_c: 2-Dehydro-3-deoxy-D-arabino-heptonate 7-phosphate phosphate-lyase (cyclyzing) | DAHP => Phosphate + 5-Dehydroquinate | cytosol | 4.2.3.4 | 1423775_._4_._peg_._1720 | -
rxn02507_c: 1-(2-Carboxyphenylamino)-1-deoxy-D-ribulose-5-phosphate carboxy-lyase(cyclizing) | H+ + 1-(2-carboxyphenylamino)-1-deoxyribulose 5-phosphate => H2O + CO2 + Indoleglycerol phosphate | cytosol | 4.1.1.48 | 1423775_._4_._peg_._1793 | -
rxn01682_c: (1S,2R)-1-C-(indol-3-yl)glycerol 3-phosphate D-glyceraldehyde-3-phosphate-lyase | Indoleglycerol phosphate <=> Glyceraldehyde3-phosphate + indol | cytosol | 4.1.2.8, 4.2.1.20 | 1423775_._4_._peg_._1795 and 1423775_._4_._peg_._1796 | -
rxn00474_c: L-serine hydro-lyase (adding indole; L-tryptophan-forming) | L-Serine + indol => H2O + L-Tryptophan | cytosol | 4.2.1.122, 4.2.1.20 | 1423775_._4_._peg_._1795 and 1423775_._4_._peg_._1796 | -

Genes: 1423775_._4_._peg_._1795, 1423775_._4_._peg_._1796, 1423775_._4_._peg_._1724, 1423775_._4_._peg_._1720, 1423775_._4_._peg_._1790, 1423775_._4_._peg_._1791, 1423775_._4_._peg_._1718, 1423775_._4_._peg_._1716, 1423775_._4_._peg_._1792, 1423775_._4_._peg_._1719, 1423775_._4_._peg_._1793